Path2Models BMID000000141390: Phosphonate and phosphinate metabolism
Organism: Shigella boydii serotype 4 (strain Sb227)
6 reactions and 9 genes.
The model assigns no subsystems; reactions are grouped by the KEGG pathway of their KEGG reaction, so a group may be only a fragment of its pathway. Arrows are two-way because the pipeline did not curate directions.

1. Phosphonoacetate phosphonohydrolase, EC 3.11.1.2
   H2O + hydrogen phosphonatoacetate(2-) <=> H(+) + acetate + phosphate  (intracellular)
   Genes: SBO_4133

2. acetyl-CoA:demethylphosphinothricin N-acetyltransferase, EC 2.3.1.-
   H(+) + CoA + N-acetyl demethylphosphinothricin <=> acetyl-CoA(4-) + demethyl-phosphinothricin  (intracellular)
   Genes: SBO_1600

3. RXN0-6732.c, EC 2.7.8.37
   H(+) + methylphosphonate + ATP <=> alpha-D-ribose 1-methylphosphonate 5-triphosphate + adenine  (intracellular)
   Genes: SBO_4122 or SBO_4125 or SBO_4126 or SBO_4127

4. RXN0-6733.c, EC 3.6.1.63
   2 H(+) + diphosphate(3-) + alpha-D-ribose 1-methylphosphonate 5-phosphate <=> alpha-D-ribose 1-methylphosphonate 5-triphosphate + H2O  (intracellular)
   Genes: SBO_4121

5. alpha-D-Ribose 1-methylphosphonate 5-phosphate <=> alpha-D-Ribose-1,2-cyclic-phosphate-5-phosphate + Methane, EC 4.7.1.1
   alpha-D-ribose 1-methylphosphonate 5-phosphate <=> kegg_C20440 + methane  (intracellular)
   Genes: SBO_4124

6. alpha-D-Ribose-1,2-cyclic-phosphate-5-phosphate + H2O <=> D-Ribose 1,5-bisphosphate, EC 3.1.4.55
   kegg_C20440 + H2O <=> alpha-D-ribose 1,5-bisphosphate  (intracellular)
   Genes: SBO_4118